Propanoate metabolism in Streptococcus pneumoniae Hungary19A 6
Subsystem of AGORA2 Streptococcus pneumoniae Hungary19A 6, a genome-scale metabolic model of Streptococcus pneumoniae Hungary19A 6, version 2.01. It holds 3 reactions and 4 genes.

1. 2-Oxobutanoate formate lyase, EC 2.3.1.54
   2-Oxobutanoate + CoA → Formate + Propanoyl-CoA  (cytosol)
   Genes: SPH_RS02755 or SPH_RS01785
   MetaNetX MNXR3938

2. Phosphate acetyltransferase, EC 2.3.1.8
   phosphate + Propanoyl-CoA → CoA + Propanoyl phosphate  (cytosol)
   Genes: SPH_RS05780
   MetaNetX MNXR4501

3. Propionate kinase, EC 2.7.2.1
   ADP + Propanoyl phosphate ⇌ ATP + Propionate  (cytosol)
   Genes: SPH_RS10765
   MetaNetX MNXR4375